Metabolic pathways - Pectobacterium atrosepticum 21A (part 6 of 9)
KEGG pathway pato01100
Organism: Pectobacterium atrosepticum 21A (Prokaryotes > Bacteria > Enterobacteria > Pectobacterium)
The steps and any description are KEGG's general ones. This genome's genes are matched to them by orthology.

## Further reactions
2-Oxoglutarate + Acetyl-CoA <=> (R)-2-Hydroxybutane-1,2,4-tricarboxylate. Acetyl-CoA + H2O + 2-Oxoglutarate <=> (R)-2-Hydroxybutane-1,2,4-tricarboxylate + CoA (R00271, EC 2.3.3.14). Catalysed by homocitrate synthase NifV: nifV (GZ59_29480).
Crotonoyl-CoA <=> (2S)-Ethylmalonyl-CoA. (2S)-Ethylmalonyl-CoA + NADP+ <=> Crotonoyl-CoA + CO2 + NADPH + H+ (R09291, EC 1.3.1.85). Catalysed by crotonyl-CoA carboxylase/reductase: cfa8B (GZ59_09850).
2-Oxoglutarate <=> L-Glutamate. L-Glutamate + NADP+ + H2O <=> 2-Oxoglutarate + Ammonia + NADPH + H+ (R00248, EC 1.4.1.13, 1.4.1.4). Catalysed by glutamate dehydrogenase (NADP+): gdhA (GZ59_00560); glutamate synthase (NADPH) large chain: gltB (GZ59_03440); glutamate synthase (NADPH) small chain: gltD (GZ59_03430).
D-Erythrose 4-phosphate + Glycerone phosphate <=> Sedoheptulose 1,7-bisphosphate. Sedoheptulose 1,7-bisphosphate <=> Glycerone phosphate + D-Erythrose 4-phosphate (R01829, EC 4.1.2.13). Catalysed by fructose-bisphosphate aldolase, class II: GZ59_03680, GZ59_03690, fbaA.
trans-Anhydromevalonate 5-phosphate <=> Isopentenyl phosphate. trans-Anhydromevalonate 5-phosphate <=> Isopentenyl phosphate + CO2 (R12895, EC 4.1.1.126). Catalysed by flavin prenyltransferase: ubiX.
5-Oxopentanoate <=> Glutarate. 5-Oxopentanoate + NAD+ + H2O <=> Glutarate + NADH + H+ (R02401, EC 1.2.1.20). Catalysed by succinate-semialdehyde dehydrogenase / glutarate-semialdehyde dehydrogenase: GZ59_03120, gabD.
L-Lysine <=> D-Lysine (R00460, EC 5.1.1.10). Catalysed by amino-acid racemase: GZ59_13190.
(R)-2-Hydroxyglutarate <=> 2-Oxoglutarate (R13036, EC 1.1.-.-). Catalysed by (R)-2-hydroxyglutarate dehydrogenase: GZ59_27470.
2-Phosphoglycolate <=> Glycolate. 2-Phosphoglycolate + H2O <=> Glycolate + Orthophosphate (R01334, EC 3.1.3.18). Catalysed by phosphoglycolate phosphatase: gph (GZ59_41430).
Hydroxypyruvate <=> D-Glycerate. D-Glycerate + NADP+ <=> Hydroxypyruvate + NADPH + H+ (R01392, EC 1.1.1.79, 1.1.1.81). Catalysed by glyoxylate/hydroxypyruvate/2-ketogluconate reductase: tkrA.
Uridine <=> alpha-D-Ribose 1-phosphate. Uridine + Orthophosphate <=> Uracil + alpha-D-Ribose 1-phosphate (R01876, EC 2.4.2.2, 2.4.2.3). Catalysed by uridine phosphorylase: udp (GZ59_01970); purine/pyrimidine-nucleoside phosphorylase: GZ59_11310.
D-Xylulose <=> D-Xylulose 5-phosphate. ATP + D-Xylulose <=> ADP + D-Xylulose 5-phosphate (R01639, EC 2.7.1.17). Catalysed by xylulokinase: xylB (GZ59_01020).
Cob(II)yrinate a,c diamide <=> Adenosyl cobyrinate a,c diamide. 2 ATP + 2 Cob(II)yrinate a,c diamide + [Reduced NADPH---hemoprotein reductase] <=> 2 Triphosphate + 2 Adenosyl cobyrinate a,c diamide + [Oxidized NADPH---hemoprotein reductase] (R12184, EC 2.5.1.17). Catalysed by cob(I)alamin adenosyltransferase: btuR (GZ59_22720).
5-Carboxy-2-pentenoyl-CoA <=> (3S)-3-Hydroxyadipyl-CoA. 5-Carboxy-2-pentenoyl-CoA + H2O <=> (3S)-3-Hydroxyadipyl-CoA (R06942, EC 4.2.1.17). Catalysed by 3-hydroxyacyl-CoA dehydrogenase / enoyl-CoA hydratase / 3-hydroxybutyryl-CoA epimerase: GZ59_30840; 3-hydroxyacyl-CoA dehydrogenase / enoyl-CoA hydratase / 3-hydroxybutyryl-CoA epimerase / enoyl-CoA isomerase: fadB.
(3S)-3-Hydroxyadipyl-CoA <=> 3-Oxoadipyl-CoA. (3S)-3-Hydroxyadipyl-CoA + NAD+ <=> 3-Oxoadipyl-CoA + NADH + H+ (R06941, EC 1.1.1.35). Catalysed by 3-hydroxyacyl-CoA dehydrogenase / enoyl-CoA hydratase / 3-hydroxybutyryl-CoA epimerase: GZ59_30840; 3-hydroxyacyl-CoA dehydrogenase / enoyl-CoA hydratase / 3-hydroxybutyryl-CoA epimerase / enoyl-CoA isomerase: fadB.
3-Oxoadipyl-CoA <=> Succinyl-CoA. Succinyl-CoA + Acetyl-CoA <=> CoA + 3-Oxoadipyl-CoA (R00829, EC 2.3.1.16). Catalysed by acetyl-CoA acyltransferase: fadA, GZ59_30850.
3,4-Dihydroxy-L-phenylalanine <=> 4,5-seco-Dopa. 3,4-Dihydroxy-L-phenylalanine + Oxygen <=> 4,5-seco-Dopa (R08836, EC 1.13.11.-). Catalysed by 4,5-DOPA dioxygenase extradiol: GZ59_03570.
Coproporphyrin III <=> Fe-coproporphyrin III. Fe-coproporphyrin III + 2 H+ <=> Coproporphyrin III + Fe2+ (R11329, EC 4.99.1.9). Catalysed by protoporphyrin/coproporphyrin ferrochelatase: GZ59_12110.
L-Leucine <=> 4-Methyl-2-oxopentanoate. L-Leucine + 2-Oxoglutarate <=> 4-Methyl-2-oxopentanoate + L-Glutamate (R01090, EC 2.6.1.42). Catalysed by branched-chain amino acid aminotransferase: GZ59_29800, ilvE.
L-Galactose <=> L-Galactono-1,4-lactone. L-Galactose + NAD+ <=> L-Galactono-1,4-lactone + NADH + H+ (R07675, EC 1.1.1.122). Catalysed by D-threo-aldose 1-dehydrogenase: GZ59_02810.
Oxaloacetate <=> L-Aspartate. L-Aspartate + 2-Oxoglutarate <=> Oxaloacetate + L-Glutamate (R00355, EC 2.6.1.1). Catalysed by aspartate aminotransferase: aatA; aspartate aminotransferase: aspC.
Pyruvate <=> L-Alanine. L-Alanine + 2-Oxoglutarate <=> Pyruvate + L-Glutamate (R00258, EC 2.6.1.2). Catalysed by alanine-synthesizing transaminase: GZ59_30380.
N-Acetyl-L-citrulline <=> L-Citrulline. N-Acetyl-L-citrulline + H2O <=> Acetate + L-Citrulline (R09107, EC 3.5.1.16). Catalysed by acetylornithine deacetylase: argE.
Anthraniloyl-CoA <=> 2-Methylquinolin-4-ol. Anthraniloyl-CoA + 2 Malonyl-CoA <=> 2-Methylquinolin-4-ol + 3 CO2 + 3 CoA (R12049, EC 2.3.1.-). Catalysed by acyl carrier protein: cfa1 (GZ59_09930), acpP (GZ59_28030), GZ59_46020, GZ59_46030.
Indoleglycerol phosphate <=> Indole. Indoleglycerol phosphate <=> Indole + D-Glyceraldehyde 3-phosphate (R02340, EC 4.2.1.20). Catalysed by tryptophan synthase alpha chain: trpA; tryptophan synthase beta chain: trpB.
Nitrogen <=> Ammonia. 16 ATP + Nitrogen + 8 Reduced ferredoxin + 8 H+ + 16 H2O <=> 16 Orthophosphate + 16 ADP + 8 Oxidized ferredoxin + 2 Ammonia + Hydrogen (R05185, EC 1.18.6.1). Catalysed by nitrogenase molybdenum-iron protein alpha chain: nifD (GZ59_29590); nitrogenase iron protein NifH: nifH (GZ59_29600); nitrogenase molybdenum-iron protein beta chain: nifK (GZ59_29580).
Acetate <=> Acetyl-CoA. ATP + Acetate + CoA <=> AMP + Diphosphate + Acetyl-CoA (R00235, EC 6.2.1.1). Catalysed by acetyl-CoA synthetase: GZ59_07150.
CO2 <=> Formate. CO2 + Hydrogen <=> Formate (R12754, EC 1.17.98.5). Catalysed by formate dehydrogenase (hydrogenase) / hydrogen-dependent carbon dioxide reductase: fdhF (GZ59_12770), GZ59_15440.
5,10-Methylenetetrahydrofolate <=> 5-Methyltetrahydrofolate. 5-Methyltetrahydrofolate + NAD+ <=> 5,10-Methylenetetrahydrofolate + NADH + H+ (R07168, EC 1.5.1.54). Catalysed by methylenetetrahydrofolate reductase (NADH): metF (GZ59_43160).
Cadaverine <=> 5-Aminopentanal. Cadaverine + 2-Oxoglutarate <=> 5-Aminopentanal + L-Glutamate (R12214, EC 2.6.1.82). Catalysed by putrescine aminotransferase: GZ59_15810.
5-Aminopentanal <=> 5-Aminopentanoate. 5-Aminopentanal + NAD+ + H2O <=> 5-Aminopentanoate + NADH + H+ (R12215, EC 1.2.1.19). Catalysed by aminobutyraldehyde dehydrogenase: GZ59_15800.
Phosphoenolpyruvate <=> 3-Phosphonopyruvate (R00661, EC 5.4.2.9). Catalysed by phosphoenolpyruvate phosphomutase: fom1 (GZ59_05030).
3-Phosphonopyruvate <=> Phosphonoacetaldehyde. 3-Phosphonopyruvate <=> Phosphonoacetaldehyde + CO2 (R04053, EC 4.1.1.82). Catalysed by phosphonopyruvate decarboxylase: fom2 (GZ59_05040).
Thiamin monophosphate <=> Thiamine. Thiamin monophosphate + H2O <=> Thiamine + Orthophosphate (R02135, EC 3.1.3.1, 3.1.3.100). Catalysed by alkaline phosphatase: GZ59_41850; ribosome biogenesis GTPase / thiamine phosphate phosphatase: GZ59_39640.
L-Threonine <=> 2-Oxobutanoate. L-Threonine <=> 2-Oxobutanoate + Ammonia (R00996, EC 4.3.1.19). Catalysed by threonine dehydratase: tdcB (GZ59_16070), ilvA (GZ59_42890).
7,8-Dihydroneopterin 3'-triphosphate <=> 6-Pyruvoyltetrahydropterin. 7,8-Dihydroneopterin 3'-triphosphate <=> 6-Pyruvoyltetrahydropterin + Triphosphate (R04286, EC 4.2.3.12). Catalysed by 6-pyruvoyltetrahydropterin/6-carboxytetrahydropterin synthase: GZ59_35750.
Ammonia <=> L-Glutamine. ATP + L-Glutamate + Ammonia <=> ADP + Orthophosphate + L-Glutamine (R00253, EC 6.3.1.2). Catalysed by glutamine synthetase: glnA (GZ59_00340).
(2R)-3-Sulfolactate <=> 3-Sulfopyruvate. (2R)-3-Sulfolactate + NAD+ <=> 3-Sulfopyruvate + NADH + H+ (R07136, EC 1.1.1.37). Catalysed by malate dehydrogenase: mdh.
L-Aspartate 4-semialdehyde <=> L-2,4-Diaminobutanoate. L-Glutamate + L-Aspartate 4-semialdehyde <=> 2-Oxoglutarate + L-2,4-Diaminobutanoate (R06977, EC 2.6.1.76). Catalysed by diaminobutyrate-2-oxoglutarate transaminase: dat_1 (GZ59_23180).
3-Oxopropanoate <=> Acetyl-CoA. 3-Oxopropanoate + CoA + NAD+ <=> Acetyl-CoA + CO2 + NADH + H+ (R00705, EC 1.2.1.18, 1.2.1.27). Catalysed by malonate-semialdehyde dehydrogenase (acetylating) / methylmalonate-semialdehyde dehydrogenase: GZ59_14950.
3-Oxopropanoate <=> Acetyl-CoA. 3-Oxopropanoate + CoA + NADP+ <=> Acetyl-CoA + CO2 + NADPH + H+ (R00706, EC 1.2.1.18). Catalysed by malonate-semialdehyde dehydrogenase (acetylating) / methylmalonate-semialdehyde dehydrogenase: GZ59_14950.
O-Phospho-L-homoserine <=> L-Threonine. O-Phospho-L-homoserine + H2O <=> L-Threonine + Orthophosphate (R01466, EC 4.2.3.1). Catalysed by threonine synthase: thrC (GZ59_38880).
Reduced FMN <=> FMN. Reduced FMN + NAD+ <=> FMN + NADH + H+ (R05705, EC 1.5.1.39, 1.5.1.41). Catalysed by NAD(P)H-flavin reductase: fre (GZ59_02180); FMN reductase [NAD(P)H]: GZ59_03810.
Ascorbate <=> L-Ascorbate 6-phosphate. Protein N(pi)-phospho-L-histidine + Ascorbate <=> Protein histidine + L-Ascorbate 6-phosphate (R07671, EC 2.7.1.194). Catalysed by ascorbate PTS system EIIA or EIIAB component: GZ59_22020, sgcA (GZ59_37690); ascorbate PTS system EIIB component: GZ59_22050, GZ59_37700; ascorbate PTS system EIIC component: GZ59_22040, GZ59_37710.
L-Ribulose 5-phosphate <=> D-Xylulose 5-phosphate (R05850, EC 5.1.3.4). Catalysed by L-ribulose-5-phosphate 4-epimerase: araD (GZ59_26390).
1-Dephospho-KDO2-lipid A <=> 1-PEtN-KDO2-lipid A. Phosphatidylethanolamine + 1-Dephospho-KDO2-lipid A <=> Diacylglycerol + 1-PEtN-KDO2-lipid A (R12202, EC 2.7.8.43). Catalysed by lipid A ethanolaminephosphotransferase: pmrC (GZ59_40990).
Uracil <=> (Z)-3-Ureidoacrylate peracid. Uracil + Reduced FMN + Oxygen <=> (Z)-3-Ureidoacrylate peracid + FMN (R09936, EC 1.14.99.46). Catalysed by flavin reductase: hpaC (GZ59_24060).
L-Serine <=> Pyruvate. L-Serine <=> Pyruvate + Ammonia (R00220, EC 4.3.1.17, 4.3.1.19). Catalysed by L-serine dehydratase: sdaA (GZ59_21780), sdaB (GZ59_31680); threonine dehydratase: tdcB, ilvA.
8-Amino-7-(carboxyamino)nonanoate <=> Dethiobiotin. 8-Amino-7-(carboxyamino)nonanoate + ATP <=> Dethiobiotin + ADP + Orthophosphate (R12934, EC 6.3.3.3). Catalysed by dethiobiotin synthetase: bioD, GZ59_23050.
Decaprenol phosphate + UDP-N-acetyl-D-glucosamine <=> GlcNAc-pyrophosphoryldecaprenol. UDP-N-acetyl-D-glucosamine + Decaprenol phosphate <=> UMP + GlcNAc-pyrophosphoryldecaprenol (R12075, EC 2.7.8.35). Catalysed by UDP-GlcNAc:undecaprenyl-phosphate/decaprenyl-phosphate GlcNAc-1-phosphate transferase: GZ59_14550, wecA (GZ59_42740).
L-Serine + L-Homocysteine <=> L-Cystathionine. L-Serine + L-Homocysteine <=> L-Cystathionine + H2O (R01290, EC 4.2.1.22). Catalysed by cystathionine beta-synthase: GZ59_41670.
1D-myo-Inositol 3-phosphate <=> myo-Inositol. 1D-myo-Inositol 3-phosphate + H2O <=> myo-Inositol + Orthophosphate (R01187, EC 3.1.3.25). Catalysed by myo-inositol-1(or 4)-monophosphatase: suhB (GZ59_32550).
L-Arginine <=> Agmatine. L-Arginine <=> Agmatine + CO2 (R00566, EC 4.1.1.19). Catalysed by arginine decarboxylase: GZ59_39160.
6-Phospho-D-gluconate <=> 2-Dehydro-3-deoxy-6-phospho-D-gluconate. 6-Phospho-D-gluconate <=> 2-Dehydro-3-deoxy-6-phospho-D-gluconate + H2O (R02036, EC 4.2.1.12). Catalysed by phosphogluconate dehydratase: edd (GZ59_27670).
(S)-Malate <=> Pyruvate + CO2. (S)-Malate + NADP+ <=> Pyruvate + CO2 + NADPH + H+ (R00216, EC 1.1.1.40). Catalysed by malate dehydrogenase (oxaloacetate-decarboxylating)(NADP+): maeB (GZ59_08070).
sn-Glycerol 3-phosphate <=> 1-Acyl-sn-glycerol 3-phosphate. sn-Glycerol 3-phosphate + Acyl-CoA <=> 1-Acyl-sn-glycerol 3-phosphate + CoA (R00851, EC 2.3.1.15). Catalysed by glycerol-3-phosphate O-acyltransferase: plsB (GZ59_05450).
1-Acyl-sn-glycerol 3-phosphate <=> Phosphatidate. Phosphatidate + CoA <=> 1-Acyl-sn-glycerol 3-phosphate + Acyl-CoA (R02241, EC 2.3.1.51). Catalysed by 1-acyl-sn-glycerol-3-phosphate acyltransferase: plsC (GZ59_03760).
(S)-1-Pyrroline-5-carboxylate <=> L-Proline. L-Proline + NAD+ <=> (S)-1-Pyrroline-5-carboxylate + NADH + H+ (R01248, EC 1.5.1.2). Catalysed by pyrroline-5-carboxylate reductase: proC.
1,6-Anhydro-N-acetyl-beta-muramate <=> N-Acetylmuramic acid 6-phosphate. ATP + 1,6-Anhydro-N-acetyl-beta-muramate + H2O <=> ADP + N-Acetylmuramic acid 6-phosphate (R12755, EC 2.7.1.170). Catalysed by anhydro-N-acetylmuramic acid kinase: GZ59_26660.
Prephenate <=> L-Arogenate. Oxaloacetate + L-Arogenate <=> L-Aspartate + Prephenate (R01731, EC 2.6.1.57). Catalysed by aromatic-amino-acid transaminase: tyrB.
alpha-D-Glucose 6-phosphate <=> D-Glucose 1-phosphate. D-Glucose 1-phosphate <=> alpha-D-Glucose 6-phosphate (R00959, EC 5.4.2.2). Catalysed by phosphoglucomutase: pgm.
L-Ornithine <=> D-Ornithine (R00672, EC 5.1.1.10). Catalysed by amino-acid racemase: GZ59_13190.
D-Ornithine + Citrate <=> N5-Citryl-D-ornithine. D-Ornithine + Citrate + ATP <=> N5-Citryl-D-ornithine + AMP + Diphosphate (R12353, EC 6.3.2.58). Catalysed by D-ornithine---citrate ligase: GZ59_41710.
L-Arogenate <=> L-Phenylalanine. L-Arogenate <=> L-Phenylalanine + H2O + CO2 (R00691, EC 4.2.1.51). Catalysed by chorismate mutase / prephenate dehydratase: pheA.
UDP-glucuronate <=> UDP-D-xylose. UDP-glucuronate <=> UDP-D-xylose + CO2 (R01384, EC 4.1.1.35). Catalysed by UDP-glucuronate decarboxylase: GZ59_14690.
N-Acetyl-D-glucosamine <=> N-Acetyl-D-glucosamine 6-phosphate. ATP + N-Acetyl-D-glucosamine <=> ADP + N-Acetyl-D-glucosamine 6-phosphate (R01201, EC 2.7.1.59). Catalysed by N-acetylglucosamine kinase: GZ59_27770.
L-Ornithine <=> Putrescine. L-Ornithine <=> Putrescine + CO2 (R00670, EC 4.1.1.17). Catalysed by ornithine decarboxylase: speC (GZ59_10010).
Nitrite <=> Ammonia. Ammonia + 3 NADP+ + 2 H2O <=> Nitrite + 3 NADPH + 3 H+ (R00789, EC 1.7.1.4). Catalysed by nitrite reductase [NAD(P)H]: GZ59_29980.
Hexadecanoic acid <=> Palmitoyl-CoA. ATP + Hexadecanoic acid + CoA <=> AMP + Palmitoyl-CoA + Diphosphate (R01280, EC 6.2.1.3). Catalysed by long-chain-fatty-acid---CoA ligase: GZ59_21860, GZ59_38250.
Ubiquinone + NADH + H+ => Ubiquinol + NAD+. Ubiquinone + NADH + H+ + 4 H+ <=> Ubiquinol + NAD+ + 4 H+ (R11945, EC 7.1.1.2). Catalysed by NADH-quinone oxidoreductase subunit A: nuoA (GZ59_30360); NADH-quinone oxidoreductase subunit B: nuoB (GZ59_30350); NADH-quinone oxidoreductase subunit E: nuoE (GZ59_30330); NADH-quinone oxidoreductase subunit F: nuoF (GZ59_30320); NADH-quinone oxidoreductase subunit G: nuoG (GZ59_30310); NADH-quinone oxidoreductase subunit H: nuoH (GZ59_30300); NADH-quinone oxidoreductase subunit I: nuoI (GZ59_30290); NADH-quinone oxidoreductase subunit J: nuoJ (GZ59_30280); NADH-quinone oxidoreductase subunit K: nuoK (GZ59_30270); NADH-quinone oxidoreductase subunit L: nuoL (GZ59_30260); NADH-quinone oxidoreductase subunit M: nuoM (GZ59_30250); NADH-quinone oxidoreductase subunit N: nuoN (GZ59_30240); NADH-quinone oxidoreductase subunit C/D: nuoC (GZ59_30340).
D-Ribose 5-phosphate <=> 5-Phospho-alpha-D-ribose 1-diphosphate. ATP + D-Ribose 5-phosphate <=> AMP + 5-Phospho-alpha-D-ribose 1-diphosphate (R01049, EC 2.7.6.1). Catalysed by ribose-phosphate pyrophosphokinase: prs (GZ59_23770).
2-Oxoadipate <=> Glutaryl-CoA. 2-Oxoadipate + CoA + NAD+ <=> Glutaryl-CoA + CO2 + NADH + H+ (R01933, EC 1.2.1.-). Catalysed by dihydrolipoyl dehydrogenase: lpdA; 2-oxoglutarate dehydrogenase E2 component (dihydrolipoamide succinyltransferase): sucB.
6-Deoxy-6-sulfo-D-fructose 1-phosphate <=> (2S)-3-Sulfolactaldehyde. 6-Deoxy-6-sulfo-D-fructose 1-phosphate <=> Glycerone phosphate + (2S)-3-Sulfolactaldehyde (R10760, EC 4.1.2.57). Catalysed by sulfofructosephosphate aldolase: GZ59_22000.
Malonyl-[acyl-carrier protein] + Hexadecanoyl-[acp] <=> 3-Oxostearoyl-[acp]. Hexadecanoyl-[acp] + Malonyl-[acyl-carrier protein] <=> 3-Oxostearoyl-[acp] + Acyl-carrier protein + CO2 (R07762, EC 2.3.1.179, 2.3.1.41). Catalysed by 3-oxoacyl-[acyl-carrier-protein] synthase I: fabB, GZ59_45930; 3-oxoacyl-[acyl-carrier-protein] synthase II: cfa3, fabF, GZ59_29320, GZ59_45900.
3-Oxostearoyl-[acp] <=> (3R)-3-Hydroxyoctadecanoyl-[acyl-carrier protein]. 3-Oxostearoyl-[acp] + NADPH + H+ <=> (3R)-3-Hydroxyoctadecanoyl-[acyl-carrier protein] + NADP+ (R07763, EC 1.1.1.100). Catalysed by 3-oxoacyl-[acyl-carrier protein] reductase: GZ59_12370, GZ59_12380, fabG, GZ59_37630, GZ59_45910.
(3R)-3-Hydroxyoctadecanoyl-[acyl-carrier protein] <=> (2E)-Octadecenoyl-[acp]. (3R)-3-Hydroxyoctadecanoyl-[acyl-carrier protein] <=> (2E)-Octadecenoyl-[acp] + H2O (R07764, EC 2.3.1.-, 4.2.1.-). Catalysed by 3-hydroxyacyl-[acyl-carrier-protein] dehydratase: GZ59_10820.
(2E)-Octadecenoyl-[acp] <=> Octadecanoyl-[acyl-carrier protein]. (2E)-Octadecenoyl-[acp] + NADH + H+ <=> Octadecanoyl-[acyl-carrier protein] + NAD+ (R07765, EC 1.3.1.9). Catalysed by enoyl-[acyl-carrier protein] reductase I: fabI.
Retinol <=> Retinal. Retinol + NAD+ <=> Retinal + NADH + H+ (R02124, EC 1.1.1.1). Catalysed by S-(hydroxymethyl)glutathione dehydrogenase / alcohol dehydrogenase: adhC (GZ59_18460).
CoA <=> Acyl-carrier protein. CoA + Apo-[acyl-carrier protein] <=> Adenosine 3',5'-bisphosphate + Acyl-carrier protein (R01625, EC 2.7.8.7). Catalysed by holo-[acyl-carrier protein] synthase: acpS (GZ59_32900); enterobactin synthetase component D / holo-[acyl-carrier protein] synthase: entD (GZ59_04910).
Acyl-carrier protein <=> Pantetheine 4'-phosphate. Acyl-carrier protein + H2O <=> Pantetheine 4'-phosphate + Apo-[acyl-carrier protein] (R01623, EC 3.1.4.14). Catalysed by acyl carrier protein phosphodiesterase: GZ59_11460.
Pantetheine 4'-phosphate <=> Dephospho-CoA. Dephospho-CoA + H2O <=> Pantetheine 4'-phosphate + AMP (R03036, EC 3.6.1.9). Catalysed by nucleoside triphosphate diphosphatase: GZ59_35910.
Butanoyl-CoA <=> Acetoacetyl-CoA. Butanoyl-CoA + Acetoacetate <=> Butanoic acid + Acetoacetyl-CoA (R01365, EC 2.8.3.9). Catalysed by acetate CoA/acetoacetate CoA-transferase alpha subunit: atoD (GZ59_13100); acetate CoA/acetoacetate CoA-transferase beta subunit: atoA (GZ59_13090).
Acetoacetyl-CoA <=> Acetoacetate. Acetoacetyl-CoA + Acetate <=> Acetoacetate + Acetyl-CoA (R01359, EC 2.8.3.8). Catalysed by acetate CoA/acetoacetate CoA-transferase alpha subunit: atoD; acetate CoA/acetoacetate CoA-transferase beta subunit: atoA.
(S)-3-Hydroxybutanoyl-CoA <=> (R)-3-Hydroxybutanoyl-CoA (R03276, EC 5.1.2.3). Catalysed by 3-hydroxyacyl-CoA dehydrogenase / enoyl-CoA hydratase / 3-hydroxybutyryl-CoA epimerase: GZ59_30840; 3-hydroxyacyl-CoA dehydrogenase / enoyl-CoA hydratase / 3-hydroxybutyryl-CoA epimerase / enoyl-CoA isomerase: fadB.
3-Oxopropanoate <=> beta-Alanine. beta-Alanine + 2-Oxoglutarate <=> 3-Oxopropanoate + L-Glutamate (R00908, EC 2.6.1.19). Catalysed by 4-aminobutyrate aminotransferase: gabT.
Propanoyl-CoA <=> Propanoyl phosphate. Propanoyl-CoA + Orthophosphate <=> Propanoyl phosphate + CoA (R00921, EC 2.3.1.8). Catalysed by phosphate acetyltransferase: pta.
Propanoyl-CoA <=> 2-Methylacetoacetyl-CoA. Propanoyl-CoA + Acetyl-CoA <=> CoA + 2-Methylacetoacetyl-CoA (R00927, EC 2.3.1.16). Catalysed by acetyl-CoA acyltransferase: fadA, GZ59_30850.
2,5-Dichloro-4-oxohex-2-enedioate <=> 2,5-Dichloro-carboxymethylenebut-2-en-4-olide. 2,5-Dichloro-carboxymethylenebut-2-en-4-olide + H2O <=> 2,5-Dichloro-4-oxohex-2-enedioate (R06835, EC 3.1.1.45). Catalysed by carboxymethylenebutenolidase: GZ59_01960.
Fumarate <=> L-Aspartate. L-Aspartate <=> Fumarate + Ammonia (R00490, EC 4.3.1.1). Catalysed by aspartate ammonia-lyase: aspA1_1 (GZ59_04420), aspA1_2 (GZ59_05390).
L-Glutamate <=> L-Glutamine. L-Glutamine + H2O <=> L-Glutamate + Ammonia (R00256, EC 6.3.5.5). Catalysed by carbamoyl-phosphate synthase large subunit: carB; carbamoyl-phosphate synthase small subunit: carA.
2-Oxoglutaramate <=> 2-Oxoglutarate. 2-Oxoglutaramate + H2O <=> 2-Oxoglutarate + Ammonia (R00269, EC 3.5.1.3). Catalysed by omega-amidase: GZ59_35030.
L-Glutamate <=> D-Glutamate (R00260, EC 5.1.1.3). Catalysed by glutamate racemase: murI (GZ59_43080).
2-Oxoglutarate <=> L-Glutamate. 2 L-Glutamate + NADP+ <=> L-Glutamine + 2-Oxoglutarate + NADPH + H+ (R00114, EC 1.4.1.13). Catalysed by glutamate synthase (NADPH) large chain: gltB; glutamate synthase (NADPH) small chain: gltD.
L-Glutamate <=> (S)-1-Pyrroline-5-carboxylate. (S)-1-Pyrroline-5-carboxylate + NAD+ + 2 H2O <=> L-Glutamate + NADH + H+ (R00707, EC 1.2.1.88). Catalysed by RHH-type transcriptional regulator, proline utilization regulon repressor / proline dehydrogenase / delta 1-pyrroline-5-carboxylate dehydrogenase: putA.
2-Hydroxy-3-oxopropanoate <=> 2-Dehydro-3-deoxy-D-glucarate. 2-Hydroxy-3-oxopropanoate + Pyruvate <=> 2-Dehydro-3-deoxy-D-glucarate (R03277, EC 4.1.2.20). Catalysed by 2-dehydro-3-deoxyglucarate aldolase: garL (GZ59_35980).
Glyoxylate <=> Glycolate. Glycolate + NADP+ <=> Glyoxylate + NADPH + H+ (R00465, EC 1.1.1.79). Catalysed by glyoxylate/hydroxypyruvate/2-ketogluconate reductase: tkrA.
(4R)-4-Hydroxy-2-oxoglutarate <=> L-erythro-4-Hydroxyglutamate. L-erythro-4-Hydroxyglutamate + 2-Oxoglutarate <=> (4R)-4-Hydroxy-2-oxoglutarate + L-Glutamate (R05052, EC 2.6.1.1). Catalysed by aspartate aminotransferase: aatA; aspartate aminotransferase: aspC.
L-erythro-4-Hydroxyglutamate <=> L-1-Pyrroline-3-hydroxy-5-carboxylate. L-1-Pyrroline-3-hydroxy-5-carboxylate + NAD+ + 2 H2O <=> L-erythro-4-Hydroxyglutamate + NADH + H+ (R04444, EC 1.2.1.88). Catalysed by RHH-type transcriptional regulator, proline utilization regulon repressor / proline dehydrogenase / delta 1-pyrroline-5-carboxylate dehydrogenase: putA.
L-erythro-4-Hydroxyglutamate <=> L-1-Pyrroline-3-hydroxy-5-carboxylate. L-1-Pyrroline-3-hydroxy-5-carboxylate + NADP+ + 2 H2O <=> L-erythro-4-Hydroxyglutamate + NADPH + H+ (R04445, EC 1.2.1.88). Catalysed by RHH-type transcriptional regulator, proline utilization regulon repressor / proline dehydrogenase / delta 1-pyrroline-5-carboxylate dehydrogenase: putA.
L-erythro-4-Hydroxyglutamate <=> L-4-Hydroxyglutamate semialdehyde. L-erythro-4-Hydroxyglutamate + NADH + H+ <=> L-4-Hydroxyglutamate semialdehyde + NAD+ + H2O (R05051, EC 1.2.1.88). Catalysed by RHH-type transcriptional regulator, proline utilization regulon repressor / proline dehydrogenase / delta 1-pyrroline-5-carboxylate dehydrogenase: putA.
(4R)-4-Hydroxy-2-oxoglutarate <=> L-erythro-4-Hydroxyglutamate. D-Aspartate + (4R)-4-Hydroxy-2-oxoglutarate <=> Oxaloacetate + L-erythro-4-Hydroxyglutamate (R05053, EC 2.6.1.21). Catalysed by D-alanine transaminase: dat_2 (GZ59_31260).
Glycolaldehyde <=> Glycolate. Glycolaldehyde + NAD+ + H2O <=> Glycolate + NADH + H+ (R01333, EC 1.2.1.21). Catalysed by lactaldehyde dehydrogenase / glycolaldehyde dehydrogenase: aldA (GZ59_01240).
Pyridoxine <=> Pyridoxine phosphate. ATP + Pyridoxine <=> ADP + Pyridoxine phosphate (R01909, EC 2.7.1.35). Catalysed by pyridoxine kinase: pdxY (GZ59_26620).
Glycine <=> L-2-Amino-3-oxobutanoic acid. Acetyl-CoA + Glycine <=> CoA + L-2-Amino-3-oxobutanoic acid (R00371, EC 2.3.1.29). Catalysed by glycine C-acetyltransferase: kbl (GZ59_01780).
L-Threonine <=> L-2-Amino-3-oxobutanoic acid. L-Threonine + NAD+ <=> L-2-Amino-3-oxobutanoic acid + NADH + H+ (R01465, EC 1.1.1.103). Catalysed by threonine 3-dehydrogenase: tdh (GZ59_01790).
Ammonia <=> Hydroxylamine. Ammonia + NAD+ + H2O <=> Hydroxylamine + NADH + H+ (R00143, EC 1.7.99.1). Catalysed by hydroxylamine reductase: hcp (GZ59_18990).
Carbamoyl phosphate + Oxamate <=> Oxalureate. Carbamoyl phosphate + Oxamate <=> Orthophosphate + Oxalureate (R02937, EC 2.1.3.5). Catalysed by oxamate carbamoyltransferase: GZ59_35130.
L-Aspartate <=> D-Aspartate (R00491, EC 5.1.1.13). Catalysed by aspartate racemase: GZ59_15390, GZ59_15700.
Pyruvate <=> (S)-Lactate. (S)-Lactate + 2 Ferricytochrome c <=> Pyruvate + 2 Ferrocytochrome c + 2 H+ (R00196, EC 1.1.2.3). Catalysed by L-lactate dehydrogenase (cytochrome): lctD (GZ59_01250).
Acetate <=> Acetyl adenylate. ATP + Acetate <=> Diphosphate + Acetyl adenylate (R00316, EC 6.2.1.1). Catalysed by acetyl-CoA synthetase: GZ59_07150.
Acetyl adenylate <=> Acetyl-CoA. Acetyl adenylate + CoA <=> AMP + Acetyl-CoA (R00236, EC 6.2.1.1). Catalysed by acetyl-CoA synthetase: GZ59_07150.
Acetaldehyde <=> Acetate. Acetaldehyde + NADP+ + H2O <=> Acetate + NADPH + H+ (R00711, EC 1.2.1.-). Catalysed by aldehyde dehydrogenase: aldB (GZ59_01000).
Methylphosphonate <=> alpha-D-Ribose 1-methylphosphonate 5-triphosphate. ATP + Methylphosphonate <=> alpha-D-Ribose 1-methylphosphonate 5-triphosphate + Adenine (R10185, EC 2.7.8.37). Catalysed by alpha-D-ribose 1-methylphosphonate 5-triphosphate synthase subunit PhnL: GZ59_05110; alpha-D-ribose 1-methylphosphonate 5-triphosphate synthase subunit PhnI: phnI (GZ59_05080); alpha-D-ribose 1-methylphosphonate 5-triphosphate synthase subunit PhnH: GZ59_05070; alpha-D-ribose 1-methylphosphonate 5-triphosphate synthase subunit PhnG: phnG (GZ59_05060).
alpha-D-Ribose 1-methylphosphonate 5-triphosphate <=> alpha-D-Ribose 1-methylphosphonate 5-phosphate. alpha-D-Ribose 1-methylphosphonate 5-triphosphate + H2O <=> alpha-D-Ribose 1-methylphosphonate 5-phosphate + Diphosphate (R10186, EC 3.6.1.63). Catalysed by alpha-D-ribose 1-methylphosphonate 5-triphosphate diphosphatase: phnM (GZ59_05120).
alpha-D-Ribose 1-methylphosphonate 5-phosphate <=> alpha-D-Ribose 1,2-cyclic phosphate 5-phosphate. alpha-D-Ribose 1-methylphosphonate 5-phosphate + S-Adenosyl-L-methionine + Reduced acceptor <=> alpha-D-Ribose 1,2-cyclic phosphate 5-phosphate + Methane + L-Methionine + 5'-Deoxyadenosine + Acceptor (R10204, EC 4.7.1.1). Catalysed by alpha-D-ribose 1-methylphosphonate 5-phosphate C-P lyase: phnJ (GZ59_05090).
alpha-D-Ribose 1,2-cyclic phosphate 5-phosphate <=> D-Ribose 1,5-bisphosphate. alpha-D-Ribose 1,2-cyclic phosphate 5-phosphate + H2O <=> D-Ribose 1,5-bisphosphate (R10205, EC 3.1.4.55). Catalysed by phosphoribosyl 1,2-cyclic phosphate phosphodiesterase: phnP (GZ59_05140).
D-Ribose 1,5-bisphosphate <=> 5-Phospho-alpha-D-ribose 1-diphosphate. D-Ribose 1,5-bisphosphate + ATP <=> 5-Phospho-alpha-D-ribose 1-diphosphate + ADP (R06836, EC 2.7.4.23). Catalysed by ribose 1,5-bisphosphokinase: phnN (GZ59_05130).
Methylglyoxal <=> Pyruvate. Methylglyoxal + NAD+ + H2O <=> Pyruvate + NADH + H+ (R00203, EC 1.2.1.22). Catalysed by lactaldehyde dehydrogenase / glycolaldehyde dehydrogenase: aldA.
Acetyl phosphate <=> Acetate. Acetyl phosphate + H2O <=> Acetate + Orthophosphate (R00317, EC 3.6.1.7). Catalysed by acylphosphatase: GZ59_28410.
Pyruvate <=> Acetyl-CoA. Acetyl-CoA + Formate <=> CoA + Pyruvate (R00212, EC 2.3.1.54). Catalysed by formate C-acetyltransferase: pflB (GZ59_19630).
Pyruvate <=> (R)-Lactate. (R)-Lactate + NAD+ <=> Pyruvate + NADH + H+ (R00704, EC 1.1.1.28). Catalysed by D-lactate dehydrogenase (quinone): dld (GZ59_31910); D-lactate dehydrogenase: GZ59_25970.
Pyruvate <=> L-Cysteine. L-Cysteine + H2O <=> Hydrogen sulfide + Pyruvate + Ammonia (R00782, EC 4.4.1.13). Catalysed by cysteine-S-conjugate beta-lyase: metC.
L-Cystine <=> Thiocysteine. L-Cystine + H2O <=> Pyruvate + Ammonia + Thiocysteine (R02408, EC 4.4.1.13). Catalysed by cysteine-S-conjugate beta-lyase: metC.
L-Cysteate <=> 3-Sulfopyruvate. L-Cysteate + 2-Oxoglutarate <=> 3-Sulfopyruvate + L-Glutamate (R02433, EC 2.6.1.1). Catalysed by aspartate aminotransferase: aatA; aspartate aminotransferase: aspC.
L-Cysteate <=> Pyruvate. L-Cysteate + H2O <=> Pyruvate + HSO3- + Ammonia (R07634, EC 4.4.1.25). Catalysed by L-cysteate sulfo-lyase: GZ59_15690.
Pyruvate <=> D-Alanine. D-Alanine + 2-Oxoglutarate <=> Pyruvate + D-Glutamate (R01148, EC 2.6.1.21). Catalysed by D-alanine transaminase: dat_2.
D-Alanine <=> D-Alanyl-D-alanine. ATP + 2 D-Alanine <=> ADP + Orthophosphate + D-Alanyl-D-alanine (R01150, EC 6.3.2.4). Catalysed by D-alanine-D-alanine ligase: ddlB (GZ59_38090).
D-Alanine <=> O-D-Alanyl-poly(ribitol phosphate). ATP + D-Alanine + Poly(ribitol phosphate) <=> AMP + Diphosphate + O-D-Alanyl-poly(ribitol phosphate) (R02718, EC 6.1.1.13). Catalysed by D-alanine--poly(phosphoribitol) ligase subunit 1: dltA (GZ59_31380); D-alanine--poly(phosphoribitol) ligase subunit 2: GZ59_31370.
